# Phenylalanine, tyrosine and tryptophan biosynthesis - Escherichia coli W
KEGG pathway elw00400
Organism: Escherichia coli W (Prokaryotes > Bacteria > Enterobacteria > Escherichia)
Genes are placed on KEGG's reference pathway by orthology. The organism may not use every step.
Class: Metabolism > Amino acid metabolism

Shikimate pathway, phosphoenolpyruvate + erythrose-4P => chorismate (module M00022, complete in this genome)
1. Phosphoenolpyruvate + D-Erythrose 4-phosphate => 2-Dehydro-3-deoxy-D-arabino-heptonate 7-phosphate. Phosphoenolpyruvate + D-Erythrose 4-phosphate + H2O <=> 2-Dehydro-3-deoxy-D-arabino-heptonate 7-phosphate + Orthophosphate (R01826, EC 2.5.1.54). Catalysed by 3-deoxy-7-phosphoheptulonate synthase: aroG (ECW_m0809), aroF (ECW_m2829), aroH (ECW_m1873).
2. 2-Dehydro-3-deoxy-D-arabino-heptonate 7-phosphate => 3-Dehydroquinate. 2-Dehydro-3-deoxy-D-arabino-heptonate 7-phosphate <=> 3-Dehydroquinate + Orthophosphate (R03083, EC 4.2.3.4). Catalysed by 3-dehydroquinate synthase: aroB (ECW_m3644).
3. 3-Dehydroquinate <=> 3-Dehydroshikimate. 3-Dehydroquinate <=> 3-Dehydroshikimate + H2O (R03084, EC 4.2.1.10). Catalysed by 3-dehydroquinate dehydratase I: aroD (ECW_m1862).
4. 3-Dehydroshikimate <=> Shikimate. Shikimate + NADP+ <=> 3-Dehydroshikimate + NADPH + H+ (R02413, EC 1.1.1.25, 1.1.1.282). Catalysed by shikimate dehydrogenase: aroE (ECW_m3549); quinate/shikimate dehydrogenase: ydiB (ECW_m1861).
5. Shikimate => Shikimate 3-phosphate. ATP + Shikimate <=> ADP + Shikimate 3-phosphate (R02412, EC 2.7.1.71). Catalysed by shikimate kinase: aroL (ECW_m0458), aroK (ECW_m3645).
6. Shikimate 3-phosphate <=> 5-O-(1-Carboxyvinyl)-3-phosphoshikimate. Phosphoenolpyruvate + Shikimate 3-phosphate <=> Orthophosphate + 5-O-(1-Carboxyvinyl)-3-phosphoshikimate (R03460, EC 2.5.1.19). Catalysed by 3-phosphoshikimate 1-carboxyvinyltransferase: aroA (ECW_m1018).
7. 5-O-(1-Carboxyvinyl)-3-phosphoshikimate => Chorismate. 5-O-(1-Carboxyvinyl)-3-phosphoshikimate <=> Chorismate + Orthophosphate (R01714, EC 4.2.3.5). Catalysed by chorismate synthase: aroC (ECW_m2518).

Tryptophan biosynthesis, chorismate => tryptophan (module M00023, complete in this genome)
1. Chorismate => Anthranilate. Chorismate + Ammonia <=> Anthranilate + Pyruvate + H2O (R00985, EC 4.1.3.27). Catalysed by anthranilate synthase component I: trpE (ECW_m1356); anthranilate synthase/phosphoribosyltransferase: trpD (ECW_m1355). Alternatively: Chorismate + L-Glutamine <=> Anthranilate + Pyruvate + L-Glutamate (R00986, EC 4.1.3.27). Catalysed by anthranilate synthase component I: trpE; anthranilate synthase/phosphoribosyltransferase: trpD.
2. Anthranilate <=> N-(5-Phospho-D-ribosyl)anthranilate. N-(5-Phospho-D-ribosyl)anthranilate + Diphosphate <=> Anthranilate + 5-Phospho-alpha-D-ribose 1-diphosphate (R01073, EC 2.4.2.18). Catalysed by anthranilate synthase/phosphoribosyltransferase: trpD.
3. N-(5-Phospho-D-ribosyl)anthranilate <=> 1-(2-Carboxyphenylamino)-1-deoxy-D-ribulose 5-phosphate (R03509, EC 5.3.1.24). Catalysed by indole-3-glycerol phosphate synthase / phosphoribosylanthranilate isomerase: trpC (ECW_m1354).
4. 1-(2-Carboxyphenylamino)-1-deoxy-D-ribulose 5-phosphate <=> Indoleglycerol phosphate. 1-(2-Carboxyphenylamino)-1-deoxy-D-ribulose 5-phosphate <=> Indoleglycerol phosphate + CO2 + H2O (R03508, EC 4.1.1.48). Catalysed by indole-3-glycerol phosphate synthase / phosphoribosylanthranilate isomerase: trpC.
5. Indoleglycerol phosphate <=> L-Tryptophan. L-Serine + Indoleglycerol phosphate <=> L-Tryptophan + D-Glyceraldehyde 3-phosphate + H2O (R02722, EC 4.2.1.20). Catalysed by tryptophan synthase alpha chain: trpA (ECW_m1352); tryptophan synthase beta chain: trpB (ECW_m1353).

Phenylalanine biosynthesis, chorismate => phenylpyruvate => phenylalanine (module M00024, complete in this genome)
1. Chorismate <=> Prephenate (R01715, EC 5.4.99.5). Catalysed by chorismate mutase / prephenate dehydratase: pheA (ECW_m2827); chorismate mutase / prephenate dehydrogenase: tyrA (ECW_m2828).
2. Prephenate => Phenylpyruvate. Prephenate <=> Phenylpyruvate + H2O + CO2 (R01373, EC 4.2.1.51). Catalysed by chorismate mutase / prephenate dehydratase: pheA.
3. Phenylpyruvate <=> L-Phenylalanine. L-Phenylalanine + 2-Oxoglutarate <=> Phenylpyruvate + L-Glutamate (R00694, EC 2.6.1.1, 2.6.1.57, 2.6.1.9). Catalysed by aspartate aminotransferase: aspC (ECW_m1038); histidinol-phosphate aminotransferase: hisC (ECW_m2181); aromatic-amino-acid transaminase: tyrB (ECW_m4419).

Tyrosine biosynthesis, chorismate => HPP => tyrosine (module M00025, complete in this genome)
1. Chorismate <=> Prephenate. Reaction R01715 (pheA, tyrA), as in step 1 of module M00024.
2. Prephenate <=> 3-(4-Hydroxyphenyl)pyruvate. Prephenate + NAD+ <=> 3-(4-Hydroxyphenyl)pyruvate + CO2 + NADH + H+ (R01728, EC 1.3.1.12). Catalysed by chorismate mutase / prephenate dehydrogenase: tyrA.
3. 3-(4-Hydroxyphenyl)pyruvate <=> L-Tyrosine. L-Tyrosine + 2-Oxoglutarate <=> 3-(4-Hydroxyphenyl)pyruvate + L-Glutamate (R00734, EC 2.6.1.1, 2.6.1.57, 2.6.1.9). Catalysed by aspartate aminotransferase: aspC; histidinol-phosphate aminotransferase: hisC; aromatic-amino-acid transaminase: tyrB.

Further reactions
* Prephenate => L-Arogenate. Oxaloacetate + L-Arogenate <=> L-Aspartate + Prephenate (R01731, EC 2.6.1.57). Catalysed by aromatic-amino-acid transaminase: tyrB.
* L-Arogenate => L-Phenylalanine. L-Arogenate <=> L-Phenylalanine + H2O + CO2 (R00691, EC 4.2.1.51). Catalysed by chorismate mutase / prephenate dehydratase: pheA.
* Shikimate <=> 3-Dehydroshikimate. Shikimate + NAD+ <=> 3-Dehydroshikimate + NADH + H+ (R06847, EC 1.1.1.282). Catalysed by quinate/shikimate dehydrogenase: ydiB.
* Indoleglycerol phosphate <=> Indole. Indoleglycerol phosphate <=> Indole + D-Glyceraldehyde 3-phosphate (R02340, EC 4.2.1.20). Catalysed by tryptophan synthase alpha chain: trpA; tryptophan synthase beta chain: trpB.
* Indole => L-Tryptophan. L-Serine + Indole <=> L-Tryptophan + H2O (R00674, EC 4.2.1.20). Catalysed by tryptophan synthase alpha chain: trpA; tryptophan synthase beta chain: trpB.
* Quinate <=> 3-Dehydroquinate. Quinate + NAD+ <=> 3-Dehydroquinate + NADH + H+ (R01872, EC 1.1.1.282). Catalysed by quinate/shikimate dehydrogenase: ydiB.
* Quinate <=> 3-Dehydroquinate. Quinate + NADP+ <=> 3-Dehydroquinate + NADPH + H+ (R06846, EC 1.1.1.282). Catalysed by quinate/shikimate dehydrogenase: ydiB.

Modules complete in this genome
* Shikimate pathway, phosphoenolpyruvate + erythrose-4P => chorismate (M00022)
* Tryptophan biosynthesis, chorismate => tryptophan (M00023)
* Phenylalanine biosynthesis, chorismate => phenylpyruvate => phenylalanine (M00024)
* Tyrosine biosynthesis, chorismate => HPP => tyrosine (M00025)
